4_gapfilling_aucome (AuReMe/MeneVal): tetrahydromonapterin biosynthesis
Organism: an organism or community that the file does not name
3 reactions and 4 genes.

1. GTP cyclohydrolase I (GTP-CYCLOHYDRO-I-RXN)
   H2O + GTP => H+ + formate + 7,8-dihydroneopterin 3'-triphosphate  (cytosol)
   Genes: (c2688) or (c3360)

2. D-erythro-7,8-dihydroneopterin triphosphate epimerase (H2NTPEPIM-RXN)
   7,8-dihydroneopterin 3'-triphosphate <=> 7,8-dihydromonapterin triphosphate  (cytosol)
   Genes: c2846

3. RXN0-6367
   H+ + 7,8-dihydromonapterin + NADPH => 5,6,7,8-tetrahydromonapterin + NADP+  (cytosol)
   Genes: c1998